# Nicotinate and nicotinamide metabolism - Microbacterium sp. 1.5R
KEGG pathway micr00760
Organism: Microbacterium sp. 1.5R (Prokaryotes > Bacteria > Actinomycetota > Microbacterium)
Projected from a reference pathway through KEGG orthologs, so not all of it need apply to this organism.
Class: Metabolism > Metabolism of cofactors and vitamins

## NAD biosynthesis, aspartate => quinolinate => NAD (module M00115, complete in this genome)
Step 1: L-Aspartate => Iminoaspartate. L-Aspartate + Oxygen <=> Iminoaspartate + Hydrogen peroxide (R00481, EC 1.4.3.16). Catalysed by L-aspartate oxidase: BMW26_05525.
Step 2: Iminoaspartate => Quinolinate. Quinolinate + 2 H2O + Orthophosphate <=> Iminoaspartate + Glycerone phosphate (R04292, EC 2.5.1.72). Catalysed by quinolinate synthase: BMW26_05530.
Step 3: Quinolinate => Nicotinate D-ribonucleotide. Nicotinate D-ribonucleotide + Diphosphate + CO2 <=> Quinolinate + 5-Phospho-alpha-D-ribose 1-diphosphate (R03348, EC 2.4.2.19). Catalysed by nicotinate-nucleotide pyrophosphorylase (carboxylating): BMW26_05520.
Step 4: Nicotinate D-ribonucleotide <=> Deamino-NAD+. ATP + Nicotinate D-ribonucleotide <=> Diphosphate + Deamino-NAD+ (R03005, EC 2.7.7.18). Catalysed by nicotinate-nucleotide adenylyltransferase: BMW26_10105.
Step 5: Deamino-NAD+ => NAD+. ATP + Deamino-NAD+ + Ammonia <=> AMP + Diphosphate + NAD+ (R00189, EC 6.3.1.5). Catalysed by NAD+ synthase: BMW26_03470.

## Further reactions
Succinate semialdehyde => Succinate. Succinate semialdehyde + NAD+ + H2O <=> Succinate + NADH + H+ (R00713, EC 1.2.1.16). Catalysed by succinate-semialdehyde dehydrogenase / glutarate-semialdehyde dehydrogenase: BMW26_12870, BMW26_12875, BMW26_14560.
Succinate semialdehyde => Succinate. Succinate semialdehyde + NADP+ + H2O <=> Succinate + NADPH + H+ (R00714, EC 1.2.1.16, 1.2.1.79). Catalysed by succinate-semialdehyde dehydrogenase / glutarate-semialdehyde dehydrogenase: BMW26_12870, BMW26_12875, BMW26_14560.
Nicotinate D-ribonucleotide <=> Nicotinate. Nicotinate D-ribonucleotide + Diphosphate + ADP + Orthophosphate <=> Nicotinate + 5-Phospho-alpha-D-ribose 1-diphosphate + ATP + H2O + H+ (R01724, EC 6.3.4.21). Catalysed by nicotinate phosphoribosyltransferase: BMW26_11350.
Nicotinate D-ribonucleotide => Nicotinate D-ribonucleoside. Nicotinate D-ribonucleotide + H2O <=> Nicotinate D-ribonucleoside + Orthophosphate (R03346, EC 3.1.3.5). Catalysed by 5'-nucleotidase: BMW26_04210; 5'-nucleotidase: BMW26_15970.
Nicotinate D-ribonucleoside <=> Nicotinate. Nicotinate D-ribonucleoside + Orthophosphate <=> Nicotinate + alpha-D-Ribose 1-phosphate + H+ (R02295, EC 2.4.2.1). Catalysed by purine-nucleoside phosphorylase: BMW26_11430; purine-nucleoside phosphorylase: BMW26_01525.
Deamino-NAD+ => Nicotinate D-ribonucleotide. Deamino-NAD+ + H2O <=> AMP + Nicotinate D-ribonucleotide (R03004, EC 3.6.1.22). Catalysed by NAD+ diphosphatase: BMW26_05800.
Nicotinamide => Nicotinate. Nicotinamide + H2O <=> Nicotinate + Ammonia (R01268, EC 3.5.1.19). Catalysed by nicotinamidase/pyrazinamidase: BMW26_12495.
NAD+ => Nicotinamide D-ribonucleotide. NAD+ + H2O <=> AMP + Nicotinamide D-ribonucleotide (R00103, EC 3.6.1.22). Catalysed by NAD+ diphosphatase: BMW26_05800.
Nicotinamide D-ribonucleotide <=> NAD+. ATP + Nicotinamide D-ribonucleotide <=> Diphosphate + NAD+ (R00137, EC 2.7.7.18). Catalysed by nicotinate-nucleotide adenylyltransferase: BMW26_10105.
NAD+ => NADP+. ATP + NAD+ <=> ADP + NADP+ (R00104, EC 2.7.1.23). Catalysed by NAD+ kinase: BMW26_10955.
Nicotinamide D-ribonucleotide => Nicotinate D-ribonucleotide. Nicotinamide D-ribonucleotide + H2O <=> Nicotinate D-ribonucleotide + Ammonia (R02322, EC 3.5.1.42). Catalysed by nicotinamide-nucleotide amidase: BMW26_07185, BMW26_13620.
Nicotinamide D-ribonucleotide => Nicotinamide-beta-riboside. Nicotinamide D-ribonucleotide + H2O <=> Nicotinamide-beta-riboside + Orthophosphate (R02323, EC 3.1.3.5). Catalysed by 5'-nucleotidase: BMW26_04210; 5'-nucleotidase: BMW26_15970.
Nicotinamide-beta-riboside <=> Nicotinamide. Nicotinamide-beta-riboside + Orthophosphate <=> Nicotinamide + alpha-D-Ribose 1-phosphate (R02294, EC 2.4.2.1). Catalysed by purine-nucleoside phosphorylase: BMW26_11430; purine-nucleoside phosphorylase: BMW26_01525.

## Modules complete in this genome
NAD biosynthesis, aspartate => quinolinate => NAD (M00115)
